Metabolic pathways - Chlamydia trachomatis L2b/Ams4 (part 1 of 3)
KEGG pathway ctls01100
Organism: Chlamydia trachomatis L2b/Ams4 (Prokaryotes > Bacteria > Chlamydiota > Chlamydia)
The steps and any description are KEGG's general ones. This genome's genes are matched to them by orthology.
Class: Pathway map

[Fatty acid biosynthesis, elongation (module M00083, complete in this genome)]
(1) Acetyl-[acyl-carrier protein] + Malonyl-[acyl-carrier protein] <=> Acetoacetyl-[acp]. Acetyl-[acyl-carrier protein] + Malonyl-[acyl-carrier protein] <=> Acetoacetyl-[acp] + CO2 + Acyl-carrier protein (R04355, EC 2.3.1.179). Catalysed by 3-oxoacyl-[acyl-carrier-protein] synthase II: L2BAMS4_00818.
(2) Acetoacetyl-[acp] <=> (3R)-3-Hydroxybutanoyl-[acyl-carrier protein]. (3R)-3-Hydroxybutanoyl-[acyl-carrier protein] + NADP+ <=> Acetoacetyl-[acp] + NADPH + H+ (R04533, EC 1.1.1.100). Catalysed by 3-oxoacyl-[acyl-carrier protein] reductase: L2BAMS4_00243.
(3) (3R)-3-Hydroxybutanoyl-[acyl-carrier protein] <=> But-2-enoyl-[acyl-carrier protein]. (3R)-3-Hydroxybutanoyl-[acyl-carrier protein] <=> But-2-enoyl-[acyl-carrier protein] + H2O (R04428, EC 4.2.1.59). Catalysed by 3-hydroxyacyl-[acyl-carrier-protein] dehydratase: L2BAMS4_00559.
(4) But-2-enoyl-[acyl-carrier protein] <=> Butyryl-[acp]. Butyryl-[acp] + NAD+ <=> But-2-enoyl-[acyl-carrier protein] + NADH + H+ (R04429, EC 1.3.1.9). Catalysed by enoyl-[acyl-carrier protein] reductase I: L2BAMS4_00105. Alternatively: Butyryl-[acp] + NADP+ <=> But-2-enoyl-[acyl-carrier protein] + NADPH + H+ (R04430, EC 1.3.1.10). Catalysed by enoyl-[acyl-carrier protein] reductase I: L2BAMS4_00105.
(5) Butyryl-[acp] + Malonyl-[acyl-carrier protein] <=> 3-Oxohexanoyl-[acp]. Butyryl-[acp] + Malonyl-[acyl-carrier protein] <=> 3-Oxohexanoyl-[acp] + CO2 + Acyl-carrier protein (R04952, EC 2.3.1.179). Catalysed by 3-oxoacyl-[acyl-carrier-protein] synthase II: L2BAMS4_00818.
(6) 3-Oxohexanoyl-[acp] <=> (3R)-3-Hydroxyhexanoyl-[acyl-carrier protein]. (3R)-3-Hydroxyhexanoyl-[acyl-carrier protein] + NADP+ <=> 3-Oxohexanoyl-[acp] + NADPH + H+ (R04953, EC 1.1.1.100). Catalysed by 3-oxoacyl-[acyl-carrier protein] reductase: L2BAMS4_00243.
(7) (3R)-3-Hydroxyhexanoyl-[acyl-carrier protein] <=> trans-Hex-2-enoyl-[acp]. (3R)-3-Hydroxyhexanoyl-[acyl-carrier protein] <=> trans-Hex-2-enoyl-[acp] + H2O (R04954, EC 4.2.1.59). Catalysed by 3-hydroxyacyl-[acyl-carrier-protein] dehydratase: L2BAMS4_00559.
(8) trans-Hex-2-enoyl-[acp] <=> Hexanoyl-[acp]. Hexanoyl-[acp] + NAD+ <=> trans-Hex-2-enoyl-[acp] + NADH + H+ (R04955, EC 1.3.1.9). Catalysed by enoyl-[acyl-carrier protein] reductase I: L2BAMS4_00105. Alternatively: Hexanoyl-[acp] + NADP+ <=> trans-Hex-2-enoyl-[acp] + NADPH + H+ (R04956, EC 1.3.1.10). Catalysed by enoyl-[acyl-carrier protein] reductase I: L2BAMS4_00105.
(9) Hexanoyl-[acp] + Malonyl-[acyl-carrier protein] <=> 3-Oxooctanoyl-[acp]. Hexanoyl-[acp] + Malonyl-[acyl-carrier protein] <=> 3-Oxooctanoyl-[acp] + CO2 + Acyl-carrier protein (R04957, EC 2.3.1.179). Catalysed by 3-oxoacyl-[acyl-carrier-protein] synthase II: L2BAMS4_00818.
(10) 3-Oxooctanoyl-[acp] <=> (3R)-3-Hydroxyoctanoyl-[acyl-carrier protein]. (3R)-3-Hydroxyoctanoyl-[acyl-carrier protein] + NADP+ <=> 3-Oxooctanoyl-[acp] + NADPH + H+ (R04536, EC 1.1.1.100). Catalysed by 3-oxoacyl-[acyl-carrier protein] reductase: L2BAMS4_00243.
(11) (3R)-3-Hydroxyoctanoyl-[acyl-carrier protein] <=> trans-Oct-2-enoyl-[acp]. (3R)-3-Hydroxyoctanoyl-[acyl-carrier protein] <=> trans-Oct-2-enoyl-[acp] + H2O (R04537, EC 4.2.1.59). Catalysed by 3-hydroxyacyl-[acyl-carrier-protein] dehydratase: L2BAMS4_00559.
(12) trans-Oct-2-enoyl-[acp] <=> Octanoyl-[acp]. Octanoyl-[acp] + NAD+ <=> trans-Oct-2-enoyl-[acp] + NADH + H+ (R04958, EC 1.3.1.9). Catalysed by enoyl-[acyl-carrier protein] reductase I: L2BAMS4_00105. Alternatively: Octanoyl-[acp] + NADP+ <=> trans-Oct-2-enoyl-[acp] + NADPH + H+ (R04959, EC 1.3.1.10). Catalysed by enoyl-[acyl-carrier protein] reductase I: L2BAMS4_00105.
(13) Octanoyl-[acp] + Malonyl-[acyl-carrier protein] <=> 3-Oxodecanoyl-[acp]. Octanoyl-[acp] + Malonyl-[acyl-carrier protein] <=> 3-Oxodecanoyl-[acp] + CO2 + Acyl-carrier protein (R04960, EC 2.3.1.179). Catalysed by 3-oxoacyl-[acyl-carrier-protein] synthase II: L2BAMS4_00818.
(14) 3-Oxodecanoyl-[acp] <=> (3R)-3-Hydroxydecanoyl-[acyl-carrier protein]. (3R)-3-Hydroxydecanoyl-[acyl-carrier protein] + NADP+ <=> 3-Oxodecanoyl-[acp] + NADPH (R04534, EC 1.1.1.100). Catalysed by 3-oxoacyl-[acyl-carrier protein] reductase: L2BAMS4_00243.
(15) (3R)-3-Hydroxydecanoyl-[acyl-carrier protein] <=> trans-Dec-2-enoyl-[acp]. (3R)-3-Hydroxydecanoyl-[acyl-carrier protein] <=> trans-Dec-2-enoyl-[acp] + H2O (R04535, EC 4.2.1.59). Catalysed by 3-hydroxyacyl-[acyl-carrier-protein] dehydratase: L2BAMS4_00559.
(16) trans-Dec-2-enoyl-[acp] <=> Decanoyl-[acp]. Decanoyl-[acp] + NAD+ <=> trans-Dec-2-enoyl-[acp] + NADH + H+ (R04961, EC 1.3.1.9). Catalysed by enoyl-[acyl-carrier protein] reductase I: L2BAMS4_00105. Alternatively: Decanoyl-[acp] + NADP+ <=> trans-Dec-2-enoyl-[acp] + NADPH + H+ (R04962, EC 1.3.1.10). Catalysed by enoyl-[acyl-carrier protein] reductase I: L2BAMS4_00105.
(17) Decanoyl-[acp] + Malonyl-[acyl-carrier protein] <=> 3-Oxododecanoyl-[acp]. Decanoyl-[acp] + Malonyl-[acyl-carrier protein] <=> 3-Oxododecanoyl-[acp] + CO2 + Acyl-carrier protein (R04963, EC 2.3.1.179). Catalysed by 3-oxoacyl-[acyl-carrier-protein] synthase II: L2BAMS4_00818.
(18) 3-Oxododecanoyl-[acp] <=> (3R)-3-Hydroxydodecanoyl-[acyl-carrier protein]. (3R)-3-Hydroxydodecanoyl-[acyl-carrier protein] + NADP+ <=> 3-Oxododecanoyl-[acp] + NADPH + H+ (R04964, EC 1.1.1.100). Catalysed by 3-oxoacyl-[acyl-carrier protein] reductase: L2BAMS4_00243.
(19) (3R)-3-Hydroxydodecanoyl-[acyl-carrier protein] <=> trans-Dodec-2-enoyl-[acp]. (3R)-3-Hydroxydodecanoyl-[acyl-carrier protein] <=> trans-Dodec-2-enoyl-[acp] + H2O (R04965, EC 4.2.1.59). Catalysed by 3-hydroxyacyl-[acyl-carrier-protein] dehydratase: L2BAMS4_00559.
(20) trans-Dodec-2-enoyl-[acp] <=> Dodecanoyl-[acyl-carrier protein]. Dodecanoyl-[acyl-carrier protein] + NAD+ <=> trans-Dodec-2-enoyl-[acp] + NADH + H+ (R04724, EC 1.3.1.9). Catalysed by enoyl-[acyl-carrier protein] reductase I: L2BAMS4_00105. Alternatively: Dodecanoyl-[acyl-carrier protein] + NADP+ <=> trans-Dodec-2-enoyl-[acp] + NADPH + H+ (R04725, EC 1.3.1.10). Catalysed by enoyl-[acyl-carrier protein] reductase I: L2BAMS4_00105.
(21) Dodecanoyl-[acyl-carrier protein] + Malonyl-[acyl-carrier protein] <=> 3-Oxotetradecanoyl-[acp]. Dodecanoyl-[acyl-carrier protein] + Malonyl-[acyl-carrier protein] <=> 3-Oxotetradecanoyl-[acp] + CO2 + Acyl-carrier protein (R04726, EC 2.3.1.179). Catalysed by 3-oxoacyl-[acyl-carrier-protein] synthase II: L2BAMS4_00818.
(22) 3-Oxotetradecanoyl-[acp] <=> (3R)-3-Hydroxytetradecanoyl-[acyl-carrier protein]. (3R)-3-Hydroxytetradecanoyl-[acyl-carrier protein] + NADP+ <=> 3-Oxotetradecanoyl-[acp] + NADPH + H+ (R04566, EC 1.1.1.100). Catalysed by 3-oxoacyl-[acyl-carrier protein] reductase: L2BAMS4_00243.
(23) (3R)-3-Hydroxytetradecanoyl-[acyl-carrier protein] <=> trans-Tetradec-2-enoyl-[acp]. (3R)-3-Hydroxytetradecanoyl-[acyl-carrier protein] <=> trans-Tetradec-2-enoyl-[acp] + H2O (R04568, EC 4.2.1.59). Catalysed by 3-hydroxyacyl-[acyl-carrier-protein] dehydratase: L2BAMS4_00559.
(24) trans-Tetradec-2-enoyl-[acp] <=> Tetradecanoyl-[acp]. Tetradecanoyl-[acp] + NAD+ <=> trans-Tetradec-2-enoyl-[acp] + NADH + H+ (R04966, EC 1.3.1.9). Catalysed by enoyl-[acyl-carrier protein] reductase I: L2BAMS4_00105. Alternatively: Tetradecanoyl-[acp] + NADP+ <=> trans-Tetradec-2-enoyl-[acp] + NADPH + H+ (R04967, EC 1.3.1.10). Catalysed by enoyl-[acyl-carrier protein] reductase I: L2BAMS4_00105.
(25) Tetradecanoyl-[acp] + Malonyl-[acyl-carrier protein] <=> 3-Oxohexadecanoyl-[acp]. Tetradecanoyl-[acp] + Malonyl-[acyl-carrier protein] <=> 3-Oxohexadecanoyl-[acp] + CO2 + Acyl-carrier protein (R04968, EC 2.3.1.179). Catalysed by 3-oxoacyl-[acyl-carrier-protein] synthase II: L2BAMS4_00818.
(26) 3-Oxohexadecanoyl-[acp] <=> (3R)-3-Hydroxypalmitoyl-[acyl-carrier protein]. (3R)-3-Hydroxypalmitoyl-[acyl-carrier protein] + NADP+ <=> 3-Oxohexadecanoyl-[acp] + NADPH + H+ (R04543, EC 1.1.1.100). Catalysed by 3-oxoacyl-[acyl-carrier protein] reductase: L2BAMS4_00243.
(27) (3R)-3-Hydroxypalmitoyl-[acyl-carrier protein] <=> trans-Hexadec-2-enoyl-[acp]. (3R)-3-Hydroxypalmitoyl-[acyl-carrier protein] <=> trans-Hexadec-2-enoyl-[acp] + H2O (R04544, EC 4.2.1.59). Catalysed by 3-hydroxyacyl-[acyl-carrier-protein] dehydratase: L2BAMS4_00559.
(28) trans-Hexadec-2-enoyl-[acp] <=> Hexadecanoyl-[acp]. Hexadecanoyl-[acp] + NAD+ <=> trans-Hexadec-2-enoyl-[acp] + NADH + H+ (R04969, EC 1.3.1.9). Catalysed by enoyl-[acyl-carrier protein] reductase I: L2BAMS4_00105. Alternatively: Hexadecanoyl-[acp] + NADP+ <=> trans-Hexadec-2-enoyl-[acp] + NADPH + H+ (R04970, EC 1.3.1.10). Catalysed by enoyl-[acyl-carrier protein] reductase I: L2BAMS4_00105.

[Pentose phosphate pathway (Pentose phosphate cycle) (module M00004, complete in this genome)]
(1) beta-D-Glucose 6-phosphate <=> D-Glucono-1,5-lactone 6-phosphate. beta-D-Glucose 6-phosphate + NADP+ <=> D-Glucono-1,5-lactone 6-phosphate + NADPH + H+ (R02736, EC 1.1.1.363, 1.1.1.49). Catalysed by glucose-6-phosphate 1-dehydrogenase: L2BAMS4_00187. Alternatively: beta-D-Glucose 6-phosphate + NAD+ <=> D-Glucono-1,5-lactone 6-phosphate + NADH + H+ (R10907, EC 1.1.1.363). Catalysed by glucose-6-phosphate 1-dehydrogenase: L2BAMS4_00187.
(2) D-Glucono-1,5-lactone 6-phosphate <=> 6-Phospho-D-gluconate. D-Glucono-1,5-lactone 6-phosphate + H2O <=> 6-Phospho-D-gluconate (R02035, EC 3.1.1.31). Catalysed by 6-phosphogluconolactonase: L2BAMS4_00188.
(3) 6-Phospho-D-gluconate <=> D-Ribulose 5-phosphate. 6-Phospho-D-gluconate + NADP+ <=> D-Ribulose 5-phosphate + CO2 + NADPH + H+ (R01528, EC 1.1.1.44). Catalysed by 6-phosphogluconate dehydrogenase: L2BAMS4_00066. Alternatively: 6-Phospho-D-gluconate + NAD+ <=> D-Ribulose 5-phosphate + CO2 + NADH + H+ (R10221, EC 1.1.1.343). Catalysed by 6-phosphogluconate dehydrogenase: L2BAMS4_00066.
(4) D-Ribulose 5-phosphate <=> D-Xylulose 5-phosphate (R01529, EC 5.1.3.1). Catalysed by ribulose-phosphate 3-epimerase: L2BAMS4_00123.
(5) From the product of step 3: D-Ribulose 5-phosphate <=> D-Ribose 5-phosphate. D-Ribose 5-phosphate <=> D-Ribulose 5-phosphate (R01056, EC 5.3.1.6). Catalysed by ribose 5-phosphate isomerase A: L2BAMS4_00217.
(6) D-Ribose 5-phosphate + D-Xylulose 5-phosphate <=> Sedoheptulose 7-phosphate + D-Glyceraldehyde 3-phosphate. Sedoheptulose 7-phosphate + D-Glyceraldehyde 3-phosphate <=> D-Ribose 5-phosphate + D-Xylulose 5-phosphate (R01641, EC 2.2.1.1). Catalysed by transketolase: L2BAMS4_00797.
(7) Sedoheptulose 7-phosphate + D-Glyceraldehyde 3-phosphate <=> D-Erythrose 4-phosphate + D-Fructose 6-phosphate (R08575, EC 2.2.1.2). Catalysed by transaldolase: L2BAMS4_00319.
(8) D-Erythrose 4-phosphate + D-Xylulose 5-phosphate <=> D-Fructose 6-phosphate + D-Glyceraldehyde 3-phosphate. D-Fructose 6-phosphate + D-Glyceraldehyde 3-phosphate <=> D-Erythrose 4-phosphate + D-Xylulose 5-phosphate (R01067, EC 2.2.1.1). Catalysed by transketolase: L2BAMS4_00797.
(9) D-Fructose 6-phosphate <=> alpha-D-Glucose 6-phosphate. alpha-D-Glucose 6-phosphate <=> D-Fructose 6-phosphate (R13199, EC 5.3.1.9). Catalysed by glucose-6-phosphate isomerase: L2BAMS4_00392.
(10) alpha-D-Glucose 6-phosphate <=> beta-D-Glucose 6-phosphate (R02739, EC 5.3.1.9). Catalysed by glucose-6-phosphate isomerase: L2BAMS4_00392.

[Heme biosynthesis, plants and bacteria, glutamate => heme (module M00121, complete in this genome)]
(1) L-Glutamate <=> L-Glutamyl-tRNA(Glu). tRNA(Glu) + L-Glutamate + ATP <=> L-Glutamyl-tRNA(Glu) + Diphosphate + AMP (R05578, EC 6.1.1.17). Catalysed by glutamyl-tRNA synthetase: L2BAMS4_00465.
(2) L-Glutamyl-tRNA(Glu) <=> (S)-4-Amino-5-oxopentanoate. L-Glutamyl-tRNA(Glu) + NADPH + H+ <=> (S)-4-Amino-5-oxopentanoate + tRNA(Glu) + NADP+ (R04109, EC 1.2.1.70). Catalysed by glutamyl-tRNA reductase: L2BAMS4_00697.
(3) (S)-4-Amino-5-oxopentanoate <=> 5-Aminolevulinate. 5-Aminolevulinate <=> (S)-4-Amino-5-oxopentanoate (R02272, EC 5.4.3.8). Catalysed by glutamate-1-semialdehyde 2,1-aminomutase: L2BAMS4_00214.
(4) 5-Aminolevulinate <=> Porphobilinogen. 2 5-Aminolevulinate <=> Porphobilinogen + 2 H2O (R00036, EC 4.2.1.24). Catalysed by porphobilinogen synthase: L2BAMS4_00665.
(5) Porphobilinogen <=> Hydroxymethylbilane. 4 Porphobilinogen + H2O <=> Hydroxymethylbilane + 4 Ammonia (R00084, EC 2.5.1.61). Catalysed by hydroxymethylbilane synthase: L2BAMS4_00305.
(6) Hydroxymethylbilane <=> Uroporphyrinogen III. Hydroxymethylbilane <=> Uroporphyrinogen III + H2O (R03165, EC 4.2.1.75). Catalysed by uroporphyrinogen-III synthase: L2BAMS4_00452.
(7) Uroporphyrinogen III <=> Coproporphyrinogen III. Uroporphyrinogen III <=> Coproporphyrinogen III + 4 CO2 (R03197, EC 4.1.1.37). Catalysed by uroporphyrinogen decarboxylase: L2BAMS4_00791.
(8) Coproporphyrinogen III <=> Protoporphyrinogen IX. Coproporphyrinogen III + 2 S-Adenosyl-L-methionine <=> Protoporphyrinogen IX + 2 CO2 + 2 L-Methionine + 2 5'-Deoxyadenosine (R06895, EC 1.3.98.3). Catalysed by oxygen-independent coproporphyrinogen III oxidase: L2BAMS4_00790.
(9) Protoporphyrinogen IX <=> Protoporphyrin. Protoporphyrinogen IX + 3 Oxygen <=> Protoporphyrin + 3 Hydrogen peroxide (R03222, EC 1.3.3.4). Catalysed by protoporphyrinogen/coproporphyrinogen III oxidase: L2BAMS4_00789.
(10) Protoporphyrin <=> Heme. Protoporphyrin + Fe2+ <=> Heme + 2 H+ (R00310, EC 4.98.1.1). Catalysed by protoporphyrin/coproporphyrin ferrochelatase: L2BAMS4_00510.

[Tetrahydrofolate biosynthesis, mediated by ribA and trpF, GTP => THF (module M00840, complete in this genome)]
(1) GTP <=> 2,5-Diamino-6-(5-phospho-D-ribosylamino)pyrimidin-4(3H)-one. GTP + 4 H2O <=> Formate + 2,5-Diamino-6-(5-phospho-D-ribosylamino)pyrimidin-4(3H)-one + 2 Orthophosphate (R00425, EC 3.5.4.25). Catalysed by 3,4-dihydroxy 2-butanone 4-phosphate synthase / GTP cyclohydrolase II: L2BAMS4_00771.
(2) 2,5-Diamino-6-(5-phospho-D-ribosylamino)pyrimidin-4(3H)-one <=> Dihydroneopterin phosphate. 2,5-Diamino-6-(5-phospho-D-ribosylamino)pyrimidin-4(3H)-one <=> Dihydroneopterin phosphate + H2O (R11072, EC 4.2.1.160). Catalysed by 2,5-diamino-6-(5-phospho-D-ribosylamino)pyrimidin-4(3H)-one isomerase/dehydratase: L2BAMS4_00337.
(3) Dihydroneopterin phosphate <=> 7,8-Dihydroneopterin. Reaction R04621. No gene is listed for this step.
(4) 7,8-Dihydroneopterin <=> 6-(Hydroxymethyl)-7,8-dihydropterin. 7,8-Dihydroneopterin <=> Glycolaldehyde + 6-(Hydroxymethyl)-7,8-dihydropterin (R03504, EC 4.1.2.25). Catalysed by 7,8-dihydroneopterin aldolase/epimerase/oxygenase: L2BAMS4_00645.
(5) 6-(Hydroxymethyl)-7,8-dihydropterin <=> 6-Hydroxymethyl-7,8-dihydropterin diphosphate. ATP + 6-(Hydroxymethyl)-7,8-dihydropterin <=> AMP + 6-Hydroxymethyl-7,8-dihydropterin diphosphate (R03503, EC 2.7.6.3). Catalysed by 2-amino-4-hydroxy-6-hydroxymethyldihydropteridine diphosphokinase / dihydropteroate synthase: L2BAMS4_00644.
(6) From the product of step 4: 6-(Hydroxymethyl)-7,8-dihydropterin <=> Dihydropteroate. 6-(Hydroxymethyl)-7,8-dihydropterin + 4-Aminobenzoate <=> Dihydropteroate + H2O (R03066, EC 2.5.1.15). Catalysed by 2-amino-4-hydroxy-6-hydroxymethyldihydropteridine diphosphokinase / dihydropteroate synthase: L2BAMS4_00644.
(7) From the product of step 5: 6-Hydroxymethyl-7,8-dihydropterin diphosphate <=> Dihydropteroate. 6-Hydroxymethyl-7,8-dihydropterin diphosphate + 4-Aminobenzoate <=> Diphosphate + Dihydropteroate (R03067, EC 2.5.1.15). Catalysed by 2-amino-4-hydroxy-6-hydroxymethyldihydropteridine diphosphokinase / dihydropteroate synthase: L2BAMS4_00644.
(8) Dihydropteroate <=> Dihydrofolate. ATP + Dihydropteroate + L-Glutamate <=> ADP + Orthophosphate + Dihydrofolate (R02237, EC 6.3.2.12, 6.3.2.17). Catalysed by dihydrofolate synthase / folylpolyglutamate synthase: L2BAMS4_00642.
(9) Dihydrofolate <=> Tetrahydrofolate. Tetrahydrofolate + NAD+ <=> Dihydrofolate + NADH + H+ (R00936, EC 1.5.1.3). Catalysed by dihydrofolate reductase: L2BAMS4_00643. Alternatively: Tetrahydrofolate + NADP+ <=> Dihydrofolate + NADPH + H+ (R00939, EC 1.5.1.3). Catalysed by dihydrofolate reductase: L2BAMS4_00643.

[Deoxyribonucleotide biosynthesis, ADP/GDP/CDP/UDP => dATP/dGTP/dCTP/dUTP (module M00053, complete in this genome)]
(1) ADP <=> dADP. dADP + Thioredoxin disulfide + H2O <=> Thioredoxin + ADP (R02017, EC 1.17.4.1). Catalysed by ribonucleoside-diphosphate reductase alpha chain: L2BAMS4_00880; ribonucleoside-diphosphate reductase beta chain: L2BAMS4_00881.
(2) dADP <=> dATP. ATP + dADP <=> ADP + dATP (R01137, EC 2.7.4.6). Catalysed by nucleoside-diphosphate kinase: L2BAMS4_00526.
(3) New starting compound: GDP <=> dGDP. dGDP + Thioredoxin disulfide + H2O <=> GDP + Thioredoxin (R02019, EC 1.17.4.1). Catalysed by ribonucleoside-diphosphate reductase alpha chain: L2BAMS4_00880; ribonucleoside-diphosphate reductase beta chain: L2BAMS4_00881.
(4) dGDP <=> dGTP. ATP + dGDP <=> ADP + dGTP (R01857, EC 2.7.4.6). Catalysed by nucleoside-diphosphate kinase: L2BAMS4_00526.
(5) New starting compound: CDP <=> dCDP. dCDP + Thioredoxin disulfide + H2O <=> Thioredoxin + CDP (R02024, EC 1.17.4.1). Catalysed by ribonucleoside-diphosphate reductase alpha chain: L2BAMS4_00880; ribonucleoside-diphosphate reductase beta chain: L2BAMS4_00881.
(6) dCDP <=> dCTP. ATP + dCDP <=> ADP + dCTP (R02326, EC 2.7.4.6). Catalysed by nucleoside-diphosphate kinase: L2BAMS4_00526.
(7) New starting compound: UDP <=> dUDP. dUDP + Thioredoxin disulfide + H2O <=> Thioredoxin + UDP (R02018, EC 1.17.4.1). Catalysed by ribonucleoside-diphosphate reductase alpha chain: L2BAMS4_00880; ribonucleoside-diphosphate reductase beta chain: L2BAMS4_00881.
(8) dUDP <=> dUTP. ATP + dUDP <=> ADP + dUTP (R02331, EC 2.7.4.6). Catalysed by nucleoside-diphosphate kinase: L2BAMS4_00526.

[Shikimate pathway, phosphoenolpyruvate + erythrose-4P => chorismate (module M00022, complete in this genome)]
(1) Phosphoenolpyruvate + D-Erythrose 4-phosphate <=> 2-Dehydro-3-deoxy-D-arabino-heptonate 7-phosphate. Phosphoenolpyruvate + D-Erythrose 4-phosphate + H2O <=> 2-Dehydro-3-deoxy-D-arabino-heptonate 7-phosphate + Orthophosphate (R01826, EC 2.5.1.54). Catalysed by 3-deoxy-7-phosphoheptulonate synthase: L2BAMS4_00396.
(2) 2-Dehydro-3-deoxy-D-arabino-heptonate 7-phosphate <=> 3-Dehydroquinate. 2-Dehydro-3-deoxy-D-arabino-heptonate 7-phosphate <=> 3-Dehydroquinate + Orthophosphate (R03083, EC 4.2.3.4). Catalysed by 3-dehydroquinate synthase: L2BAMS4_00383.
(3) 3-Dehydroquinate <=> 3-Dehydroshikimate. 3-Dehydroquinate <=> 3-Dehydroshikimate + H2O (R03084, EC 4.2.1.10). Catalysed by 3-dehydroquinate dehydratase / shikimate dehydrogenase: L2BAMS4_00384.
(4) 3-Dehydroshikimate <=> Shikimate. Shikimate + NADP+ <=> 3-Dehydroshikimate + NADPH + H+ (R02413, EC 1.1.1.25). Catalysed by 3-dehydroquinate dehydratase / shikimate dehydrogenase: L2BAMS4_00384.
(5) Shikimate <=> Shikimate 3-phosphate. ATP + Shikimate <=> ADP + Shikimate 3-phosphate (R02412, EC 2.7.1.71). Catalysed by shikimate kinase: L2BAMS4_00381.
(6) Shikimate 3-phosphate <=> 5-O-(1-Carboxyvinyl)-3-phosphoshikimate. Phosphoenolpyruvate + Shikimate 3-phosphate <=> Orthophosphate + 5-O-(1-Carboxyvinyl)-3-phosphoshikimate (R03460, EC 2.5.1.19). Catalysed by 3-phosphoshikimate 1-carboxyvinyltransferase: L2BAMS4_00380.
(7) 5-O-(1-Carboxyvinyl)-3-phosphoshikimate <=> Chorismate. 5-O-(1-Carboxyvinyl)-3-phosphoshikimate <=> Chorismate + Orthophosphate (R01714, EC 4.2.3.5). Catalysed by chorismate synthase: L2BAMS4_00382.

[Glycolysis, core module involving three-carbon compounds (module M00002, complete in this genome)]
(1) Glycerone phosphate <=> D-Glyceraldehyde 3-phosphate. D-Glyceraldehyde 3-phosphate <=> Glycerone phosphate (R01015, EC 5.3.1.1). Catalysed by triosephosphate isomerase (TIM): L2BAMS4_00338.
(2) D-Glyceraldehyde 3-phosphate <=> 3-Phospho-D-glyceroyl phosphate. D-Glyceraldehyde 3-phosphate + Orthophosphate + NAD+ <=> 3-Phospho-D-glyceroyl phosphate + NADH + H+ (R01061, EC 1.2.1.12). Catalysed by glyceraldehyde 3-phosphate dehydrogenase (phosphorylating): L2BAMS4_00532.
(3) 3-Phospho-D-glyceroyl phosphate <=> 3-Phospho-D-glycerate. ATP + 3-Phospho-D-glycerate <=> ADP + 3-Phospho-D-glyceroyl phosphate (R01512, EC 2.7.2.3). Catalysed by phosphoglycerate kinase: L2BAMS4_00732.
(4) 3-Phospho-D-glycerate <=> 2-Phospho-D-glycerate. 2-Phospho-D-glycerate <=> 3-Phospho-D-glycerate (R01518, EC 5.4.2.11). Catalysed by 2,3-bisphosphoglycerate-dependent phosphoglycerate mutase: L2BAMS4_00762.
(5) 2-Phospho-D-glycerate <=> Phosphoenolpyruvate. 2-Phospho-D-glycerate <=> Phosphoenolpyruvate + H2O (R00658, EC 4.2.1.11). Catalysed by enolase 1/2/3: L2BAMS4_00615.
(6) Phosphoenolpyruvate <=> Pyruvate. ATP + Pyruvate <=> ADP + Phosphoenolpyruvate (R00200, EC 2.7.1.40). Catalysed by pyruvate kinase: L2BAMS4_00343.

[Pyrimidine ribonucleotide biosynthesis, UMP => UDP/UTP,CDP/CTP (module M00052, complete in this genome)]
(1) UMP <=> UDP. ATP + UMP <=> ADP + UDP (R00158, EC 2.7.4.22). Catalysed by uridylate kinase: L2BAMS4_00716.
(2) UDP <=> UTP. ATP + UDP <=> ADP + UTP (R00156, EC 2.7.4.6). Catalysed by nucleoside-diphosphate kinase: L2BAMS4_00526.
(3) UTP <=> CTP. ATP + UTP + Ammonia <=> ADP + Orthophosphate + CTP (R00571, EC 6.3.4.2). Catalysed by CTP synthase: L2BAMS4_00185. Alternatively: ATP + UTP + L-Glutamine + H2O <=> ADP + Orthophosphate + CTP + L-Glutamate (R00573, EC 6.3.4.2). Catalysed by CTP synthase: L2BAMS4_00185.
(4) CTP <=> CDP. ATP + CDP <=> ADP + CTP (R00570, EC 2.7.4.6). Catalysed by nucleoside-diphosphate kinase: L2BAMS4_00526.

[Citrate cycle, second carbon oxidation, 2-oxoglutarate => oxaloacetate (module M00011, complete in this genome)]
(1) 2-Oxoglutarate + Enzyme N6-(lipoyl)lysine => [Dihydrolipoyllysine-residue succinyltransferase] S-succinyldihydrolipoyllysine. 2-Oxoglutarate + Thiamin diphosphate <=> 3-Carboxy-1-hydroxypropyl-ThPP + CO2 (R00621, EC 1.2.4.2). Catalysed by 2-oxoglutarate dehydrogenase E1 component: L2BAMS4_00056. Then: 3-Carboxy-1-hydroxypropyl-ThPP + Enzyme N6-(lipoyl)lysine <=> [Dihydrolipoyllysine-residue succinyltransferase] S-succinyldihydrolipoyllysine + Thiamin diphosphate (R03316, EC 1.2.4.2). Catalysed by 2-oxoglutarate dehydrogenase E1 component: L2BAMS4_00056. Alternatively: 2-Oxoglutarate + Enzyme N6-(lipoyl)lysine <=> [Dihydrolipoyllysine-residue succinyltransferase] S-succinyldihydrolipoyllysine + CO2 (R01700, EC 1.2.4.2). Catalysed by 2-oxoglutarate dehydrogenase E1 component: L2BAMS4_00056.
(2) [Dihydrolipoyllysine-residue succinyltransferase] S-succinyldihydrolipoyllysine => Succinyl-CoA + Enzyme N6-(dihydrolipoyl)lysine. Succinyl-CoA + Enzyme N6-(dihydrolipoyl)lysine <=> CoA + [Dihydrolipoyllysine-residue succinyltransferase] S-succinyldihydrolipoyllysine (R02570, EC 2.3.1.61). Catalysed by 2-oxoglutarate dehydrogenase E2 component (dihydrolipoamide succinyltransferase): L2BAMS4_00057, L2BAMS4_00415.
(3) Enzyme N6-(dihydrolipoyl)lysine <=> Enzyme N6-(lipoyl)lysine. Enzyme N6-(dihydrolipoyl)lysine + NAD+ <=> Enzyme N6-(lipoyl)lysine + NADH + H+ (R07618, EC 1.8.1.4). Catalysed by dihydrolipoyl dehydrogenase: L2BAMS4_00585.
(4) Succinyl-CoA <=> Succinate. ATP + Succinate + CoA <=> ADP + Orthophosphate + Succinyl-CoA (R00405, EC 6.2.1.5). Catalysed by succinyl-CoA synthetase alpha subunit: L2BAMS4_00875; succinyl-CoA synthetase beta subunit: L2BAMS4_00874.
(5) Succinate <=> Fumarate. Quinone + Succinate <=> Hydroquinone + Fumarate (R02164, EC 1.3.5.1). Catalysed by succinate dehydrogenase flavoprotein subunit: L2BAMS4_00620; succinate dehydrogenase iron-sulfur subunit: L2BAMS4_00619; succinate dehydrogenase cytochrome b subunit: L2BAMS4_00621.
(6) Fumarate <=> (S)-Malate. (S)-Malate <=> Fumarate + H2O (R01082, EC 4.2.1.2). Catalysed by fumarate hydratase, class II: L2BAMS4_00912.
(7) (S)-Malate <=> Oxaloacetate. (S)-Malate + NAD+ <=> Oxaloacetate + NADH + H+ (R00342, EC 1.1.1.37). Catalysed by malate dehydrogenase: L2BAMS4_00390.

[Fatty acid biosynthesis, initiation (module M00082, complete in this genome)]
(1) Acetyl-CoA <=> Malonyl-CoA. ATP + Acetyl-CoA + HCO3- <=> ADP + Orthophosphate + Malonyl-CoA (R00742, EC 6.4.1.2). Catalysed by acetyl-CoA carboxylase, biotin carboxylase subunit: L2BAMS4_00126; acetyl-CoA carboxylase carboxyl transferase subunit alpha: L2BAMS4_00271; acetyl-CoA carboxylase carboxyl transferase subunit beta: L2BAMS4_00299; acetyl-CoA carboxylase biotin carboxyl carrier protein: L2BAMS4_00125.
(2) Malonyl-CoA <=> Malonyl-[acyl-carrier protein]. Malonyl-CoA + Acyl-carrier protein <=> CoA + Malonyl-[acyl-carrier protein] (R01626, EC 2.3.1.39). Catalysed by [acyl-carrier-protein] S-malonyltransferase: L2BAMS4_00244.
(3) From the substrate of step 1: Acetyl-CoA <=> Acetyl-[acyl-carrier protein]. Reaction R01624. No gene is listed for this step.
(4) Acetyl-[acyl-carrier protein] + Malonyl-[acyl-carrier protein] <=> Acetoacetyl-[acp]. Reaction R04355 (L2BAMS4_00818), as in step 1 of module M00083.
- Alternative to steps 3-4: Acetyl-CoA + Malonyl-[acyl-carrier protein] <=> Acetoacetyl-[acp]. Acetyl-CoA + Malonyl-[acyl-carrier protein] <=> Acetoacetyl-[acp] + CoA + CO2 (R10707, EC 2.3.1.180). Catalysed by 3-oxoacyl-[acyl-carrier-protein] synthase III: L2BAMS4_00245.

[UDP-GlcNAc biosynthesis, prokaryotes, Fru-6P => UDP-GlcNAc (module M00909, complete in this genome)]
(1) D-Fructose 6-phosphate <=> D-Glucosamine 6-phosphate. L-Glutamine + D-Fructose 6-phosphate <=> L-Glutamate + D-Glucosamine 6-phosphate (R00768, EC 2.6.1.16). Catalysed by glutamine---fructose-6-phosphate transaminase (isomerizing): L2BAMS4_00868.
(2) D-Glucosamine 6-phosphate <=> alpha-D-Glucosamine 1-phosphate. alpha-D-Glucosamine 1-phosphate <=> D-Glucosamine 6-phosphate (R02060, EC 5.4.2.10). Catalysed by phosphoglucosamine mutase: L2BAMS4_00867.
(3) alpha-D-Glucosamine 1-phosphate <=> N-Acetyl-alpha-D-glucosamine 1-phosphate. Acetyl-CoA + alpha-D-Glucosamine 1-phosphate <=> CoA + N-Acetyl-alpha-D-glucosamine 1-phosphate (R05332, EC 2.3.1.157). Catalysed by glucosamine-1-phosphate N-acetyltransferase: L2BAMS4_00660.
(4) N-Acetyl-alpha-D-glucosamine 1-phosphate <=> UDP-N-acetyl-alpha-D-glucosamine. UTP + N-Acetyl-alpha-D-glucosamine 1-phosphate <=> Diphosphate + UDP-N-acetyl-alpha-D-glucosamine (R00416, EC 2.7.7.23). Catalysed by UDP-N-acetylglucosamine/UDP-N-acetylgalactosamine diphosphorylase: L2BAMS4_00755.

[Phosphatidylethanolamine (PE) biosynthesis, PA => PS => PE (module M00093, complete in this genome)]
(1) Phosphatidate <=> CDP-diacylglycerol. CTP + Phosphatidate <=> Diphosphate + CDP-diacylglycerol (R01799, EC 2.7.7.41). Catalysed by phosphatidate cytidylyltransferase: L2BAMS4_00471.
(2) CDP-diacylglycerol <=> Phosphatidylserine. CDP-diacylglycerol + L-Serine <=> CMP + Phosphatidylserine (R01800, EC 2.7.8.8). Catalysed by CDP-diacylglycerol---serine O-phosphatidyltransferase: L2BAMS4_00879.
(3) Phosphatidylserine <=> Phosphatidylethanolamine. Phosphatidylserine <=> Phosphatidylethanolamine + CO2 (R02055, EC 4.1.1.65). Catalysed by phosphatidylserine decarboxylase: L2BAMS4_00738.

[Glycogen biosynthesis, glucose-1P => glycogen/starch (module M00854, complete in this genome)]
(1) D-Glucose 1-phosphate <=> UDP-glucose. Reaction R00289. No gene is listed for this step.
(2) UDP-glucose <=> Amylose. Reaction R00292. No gene is listed for this step.
(3) From the substrate of step 1: D-Glucose 1-phosphate <=> ADP-glucose. ATP + D-Glucose 1-phosphate <=> Diphosphate + ADP-glucose (R00948, EC 2.7.7.27). Catalysed by glucose-1-phosphate adenylyltransferase: L2BAMS4_00514.
(4) ADP-glucose <=> Amylose. ADP-glucose + Amylose <=> ADP + Amylose (R02421, EC 2.4.1.21). Catalysed by starch synthase: L2BAMS4_00846.
(5) Amylose <=> Starch (R02110, EC 2.4.1.18). Catalysed by 1,4-alpha-glucan branching enzyme: L2BAMS4_00925.

[Reductive pentose phosphate cycle (Calvin cycle) (module M00165, partly present)]
(1) CO2 + D-Ribulose 1,5-bisphosphate <=> 3-Phospho-D-glycerate. Reaction R00024. No gene is listed for this step.
(2) 3-Phospho-D-glycerate <=> 3-Phospho-D-glyceroyl phosphate. Reaction R01512 (L2BAMS4_00732), as in step 3 of module M00002.
(3) 3-Phospho-D-glyceroyl phosphate <=> D-Glyceraldehyde 3-phosphate. Reaction R01061 (L2BAMS4_00532), as in step 2 of module M00002.
(4) D-Glyceraldehyde 3-phosphate <=> Glycerone phosphate. Reaction R01015 (L2BAMS4_00338), as in step 1 of module M00002.
(5) D-Glyceraldehyde 3-phosphate + Glycerone phosphate <=> D-Fructose 1,6-bisphosphate. D-Fructose 1,6-bisphosphate <=> Glycerone phosphate + D-Glyceraldehyde 3-phosphate (R01068, EC 4.1.2.13). Catalysed by fructose-bisphosphate aldolase, class I: L2BAMS4_00219.
(6) D-Fructose 1,6-bisphosphate <=> D-Fructose 6-phosphate. Reaction R00762. No gene is listed for this step.
(7) D-Fructose 6-phosphate + D-Glyceraldehyde 3-phosphate <=> D-Erythrose 4-phosphate + D-Xylulose 5-phosphate. Reaction R01067 (L2BAMS4_00797), as in step 8 of module M00004.
(8) D-Erythrose 4-phosphate + Glycerone phosphate <=> Sedoheptulose 1,7-bisphosphate. Sedoheptulose 1,7-bisphosphate <=> Glycerone phosphate + D-Erythrose 4-phosphate (R01829, EC 4.1.2.13). Catalysed by fructose-bisphosphate aldolase, class I: L2BAMS4_00219.
(9) From the product of step 7: D-Erythrose 4-phosphate + D-Fructose 6-phosphate <=> Sedoheptulose 7-phosphate + D-Glyceraldehyde 3-phosphate. Reaction R08575 (L2BAMS4_00319), as in step 7 of module M00004.
(10) From the product of step 8: Sedoheptulose 1,7-bisphosphate <=> Sedoheptulose 7-phosphate. Reaction R01845. No gene is listed for this step.
(11) Sedoheptulose 7-phosphate + D-Glyceraldehyde 3-phosphate <=> D-Ribose 5-phosphate + D-Xylulose 5-phosphate. Reaction R01641 (L2BAMS4_00797), as in step 6 of module M00004.
(12) D-Ribose 5-phosphate <=> D-Ribulose 5-phosphate. Reaction R01056 (L2BAMS4_00217), as in step 5 of module M00004.
(13) From the product of step 11: D-Xylulose 5-phosphate <=> D-Ribulose 5-phosphate. Reaction R01529 (L2BAMS4_00123), as in step 4 of module M00004.
